One subsystem of AGORA2 Bacillus cereus ISP2954, a genome-scale metabolic model of Bacillus cereus ISP2954, version 2.01: 203 reactions and 92 genes (part 2 of 2).

reaction | equation | compartment | EC | gene rule | PMID
isotetradecanoyl-phosphatidate cytidylyltransferase | CTP + proton + 1,2-diisotetradecanoyl-sn-glycerol 3-phosphate (12-methyl-tridecanoyl, iso-C14) → CDP-1,2-diisotetradecanoylglycerol (12-methyl-tridecanoyl, iso-C14) + Diphosphate | cytosol | 2.7.7.41 | WP_000813592.1 or IGU_RS20740 | -
isotetradecanoyl-CDPdiacylglycerolsn-glycerol-3-phosphate 3-phosphatidyltransferase | CDP-1,2-diisotetradecanoylglycerol (12-methyl-tridecanoyl, iso-C14) + Glycerol 3-phosphate → CMP + proton + Phosphatidylglycerophosphate (12-methyltridecanoyl, iso-C14) | cytosol | 2.7.8.5 | IGU_RS20540 or WP_001052967.1 | -
isotetradecanoyl-Phosphatidylglycerophosphate phosphohydrolase | Water + Phosphatidylglycerophosphate (12-methyltridecanoyl, iso-C14) → Phosphatidylglycerol (12-methyltridecanoyl, iso-C14) + hydrogenphosphate | cytosol | 3.1.3.27 | WP_000665094.1 or (IGU_RS05020 or IGU_RS09785 or IGU_RS25790) | -
isotetradecanoyl-CDPdiacylglycerol-serine O-phosphatidyltransferase | CDP-1,2-diisotetradecanoylglycerol (12-methyl-tridecanoyl, iso-C14) + L-serine → CMP + proton + Phosphatidylserine (12-methyl-tridecanoyl, iso-C14) | cytosol | 2.7.8.8 | IGU_RS03050 or WP_000285417.1 or WP_000483082.1 or WP_016097411.1 or IGU_RS10780 or IGU_RS14760 or WP_002060853.1 or IGU_RS05660 | -
isotetradecanoyl-phosphatidylserine decarboxylase | proton + Phosphatidylserine (12-methyl-tridecanoyl, iso-C14) → Carbon dioxide + Phosphatidylethanolamine (12-methyl-tridecanoyl, iso-C14) | cytosol | 4.1.1.65 | IGU_RS23680 | -
isopentadecanoyl-glycerol-3-phosphate O-acyltransferase | Glycerol 3-phosphate + proton + fa3coa,Iso-C15:0 CoA Isopentadecanoyl-CoA → 1-isopentadecanoyl-sn-glycerol 3-phosphate (13-methyl-tetradecanoyl, iso-C15) + Coenzyme A | cytosol | 2.3.1.15 | (WP_000258974.1 or WP_000610865.1) or (IGU_RS21130 and IGU_RS19630) | -
isopentadecanoyl-1-acylglycerol-3-phosphate O-acyltransferase | 1-isopentadecanoyl-sn-glycerol 3-phosphate (13-methyl-tetradecanoyl, iso-C15) + fa3coa,Iso-C15:0 CoA Isopentadecanoyl-CoA → Coenzyme A + proton + 1,2-diisopentadecanoyl-sn-glycerol 3-phosphate (13-methyl-tetradecanoyl, iso-C15) | cytosol | 2.3.1.51 | WP_000616577.1 or IGU_RS09460 or IGU_RS31220 or WP_000277777.1 | -
isopentadecanoyl-phosphatidate cytidylyltransferase | CTP + proton + 1,2-diisopentadecanoyl-sn-glycerol 3-phosphate (13-methyl-tetradecanoyl, iso-C15) → CDP-1,2-diisopentadecanoylglycerol (13-methyl-tetradecanoyl, iso-C15) + Diphosphate | cytosol | 2.7.7.41 | WP_000813592.1 or IGU_RS20740 | -
isopentadecanoyl-CDPdiacylglycerolsn-glycerol-3-phosphate 3-phosphatidyltransferase | CDP-1,2-diisopentadecanoylglycerol (13-methyl-tetradecanoyl, iso-C15) + Glycerol 3-phosphate → CMP + proton + Phosphatidylglycerophosphate (13-methyltetradecanoyl, iso-C15) | cytosol | 2.7.8.5 | WP_001052967.1 or IGU_RS20540 | -
isopentadecanoyl-Phosphatidylglycerophosphate phosphohydrolase | Water + Phosphatidylglycerophosphate (13-methyltetradecanoyl, iso-C15) → Phosphatidylglycerol (13-methyltetradecanoyl, iso-C15) + hydrogenphosphate | cytosol | 3.1.3.27 | WP_000665094.1 or (IGU_RS25790 or IGU_RS09785 or IGU_RS05020) | -
isopentadecanoyl-CDPdiacylglycerol-serine O-phosphatidyltransferase | CDP-1,2-diisopentadecanoylglycerol (13-methyl-tetradecanoyl, iso-C15) + L-serine → CMP + proton + Phosphatidylserine (13-methyl-tetradecanoyl, iso-C15) | cytosol | 2.7.8.8 | IGU_RS05660 or WP_002060853.1 or IGU_RS14760 or IGU_RS10780 or WP_016097411.1 or WP_000483082.1 or WP_000285417.1 or IGU_RS03050 | -
isopentadecanoyl-phosphatidylserine decarboxylase | proton + Phosphatidylserine (13-methyl-tetradecanoyl, iso-C15) → Carbon dioxide + Phosphatidylethanolamine (13-methyl-tetradecanoyl, iso-C15) | cytosol | 4.1.1.65 | IGU_RS23680 | -
isohexadecanoyl-glycerol-3-phosphate O-acyltransferase | Glycerol 3-phosphate + proton + fa6coa,Iso-C16:0 CoA Isohexadecanoyl-CoA → 1-isohexadecanoyl-sn-glycerol 3-phosphate (14-methyl-pentadecanoyl, iso-C16) + Coenzyme A | cytosol | 2.3.1.15 | (WP_000258974.1 or WP_000610865.1) or (IGU_RS21130 and IGU_RS19630) | -
isohexadecanoyl-1-acylglycerol-3-phosphate O-acyltransferase | 1-isohexadecanoyl-sn-glycerol 3-phosphate (14-methyl-pentadecanoyl, iso-C16) + fa6coa,Iso-C16:0 CoA Isohexadecanoyl-CoA → Coenzyme A + proton + 1,2-diisohexadecanoyl-sn-glycerol 3-phosphate (14-methyl-pentadecanoyl, iso-C16) | cytosol | 2.3.1.51 | WP_000277777.1 or IGU_RS31220 or IGU_RS09460 or WP_000616577.1 | -
isohexadecanoyl-phosphatidate cytidylyltransferase | CTP + proton + 1,2-diisohexadecanoyl-sn-glycerol 3-phosphate (14-methyl-pentadecanoyl, iso-C16) → CDP-1,2-diisohexadecanoylglycerol (14-methyl-pentadecanoyl, iso-C16) + Diphosphate | cytosol | 2.7.7.41 | WP_000813592.1 or IGU_RS20740 | -
isohexadecanoyl-CDPdiacylglycerolsn-glycerol-3-phosphate 3-phosphatidyltransferase | CDP-1,2-diisohexadecanoylglycerol (14-methyl-pentadecanoyl, iso-C16) + Glycerol 3-phosphate → CMP + proton + Phosphatidylglycerophosphate (14-methylpentadecanoyl, iso-C16) | cytosol | 2.7.8.5 | WP_001052967.1 or IGU_RS20540 | -
isohexadecanoyl-Phosphatidylglycerophosphate phosphohydrolase | Water + Phosphatidylglycerophosphate (14-methylpentadecanoyl, iso-C16) → Phosphatidylglycerol (14-methylpentadecanoyl, iso-C16) + hydrogenphosphate | cytosol | 3.1.3.27 | WP_000665094.1 or (IGU_RS05020 or IGU_RS09785 or IGU_RS25790) | -
isohexadecanoyl-CDPdiacylglycerol-serine O-phosphatidyltransferase | CDP-1,2-diisohexadecanoylglycerol (14-methyl-pentadecanoyl, iso-C16) + L-serine → CMP + proton + Phosphatidylserine (14-methyl-pentadecanoyl, iso-C16) | cytosol | 2.7.8.8 | IGU_RS14760 or WP_002060853.1 or IGU_RS05660 or WP_000285417.1 or IGU_RS03050 or WP_000483082.1 or IGU_RS10780 or WP_016097411.1 | -
isohexadecanoyl-phosphatidylserine decarboxylase | proton + Phosphatidylserine (14-methyl-pentadecanoyl, iso-C16) → Carbon dioxide + Phosphatidylethanolamine (14-methyl-pentadecanoyl, iso-C16) | cytosol | 4.1.1.65 | IGU_RS23680 | -
isoheptadecanoyl-glycerol-3-phosphate O-acyltransferase | Glycerol 3-phosphate + fa11coa, Iso-C17:0 CoA Isoheptadecanoyl-CoA → 1-isoheptadecanoyl-sn-glycerol 3-phosphate (15-methyl-hexadecanoyl, iso-C17) + Coenzyme A | cytosol | 2.3.1.15 | (WP_000258974.1 or WP_000610865.1) or (IGU_RS21130 and IGU_RS19630) | -
isoheptadecanoyl-1-acylglycerol-3-phosphate O-acyltransferase | 1-isoheptadecanoyl-sn-glycerol 3-phosphate (15-methyl-hexadecanoyl, iso-C17) + fa11coa, Iso-C17:0 CoA Isoheptadecanoyl-CoA → Coenzyme A + 1,2-diisoheptadecanoyl-sn-glycerol 3-phosphate (15-methyl-hexadecanoyl, iso-C17) | cytosol | 2.3.1.51 | WP_000277777.1 or IGU_RS31220 or IGU_RS09460 or WP_000616577.1 | -
isoheptadecanoyl-phosphatidate cytidylyltransferase | CTP + proton + 1,2-diisoheptadecanoyl-sn-glycerol 3-phosphate (15-methyl-hexadecanoyl, iso-C17) → CDP-1,2-diisoheptadecanoylglycerol (15-methyl-hexadecanoyl, iso-C17) + Diphosphate | cytosol | 2.7.7.41 | WP_000813592.1 or IGU_RS20740 | -
isoheptadecanoyl-CDPdiacylglycerolsn-glycerol-3-phosphate 3-phosphatidyltransferase | CDP-1,2-diisoheptadecanoylglycerol (15-methyl-hexadecanoyl, iso-C17) + Glycerol 3-phosphate → CMP + proton + Phosphatidylglycerophosphate (15-methyl-hexadecanoyl, iso-C17) | cytosol | 2.7.8.5 | IGU_RS20540 or WP_001052967.1 | -
isoheptadecanoyl-Phosphatidylglycerophosphate phosphohydrolase | Water + Phosphatidylglycerophosphate (15-methyl-hexadecanoyl, iso-C17) → Phosphatidylglycerol (15-methyl-hexadecanoyl, iso-C17) + hydrogenphosphate | cytosol | 3.1.3.27 | WP_000665094.1 or (IGU_RS25790 or IGU_RS09785 or IGU_RS05020) | -
isoheptadecanoyl-CDPdiacylglycerol-serine O-phosphatidyltransferase | CDP-1,2-diisoheptadecanoylglycerol (15-methyl-hexadecanoyl, iso-C17) + L-serine → CMP + proton + Phosphatidylserine (15-methyl-hexadecanoyl, iso-C17) | cytosol | 2.7.8.8 | WP_000285417.1 or IGU_RS03050 or WP_016097411.1 or IGU_RS10780 or WP_000483082.1 or WP_002060853.1 or IGU_RS14760 or IGU_RS05660 | -
isoheptadecanoyl-phosphatidylserine decarboxylase | proton + Phosphatidylserine (15-methyl-hexadecanoyl, iso-C17) → Carbon dioxide + Phosphatidylethanolamine (15-methyl-hexadecanoyl, iso-C17) | cytosol | 4.1.1.65 | IGU_RS23680 | -
isoheptadecanoyl-phosphatidic acid phosphatase | Water + 1,2-diisoheptadecanoyl-sn-glycerol 3-phosphate (15-methyl-hexadecanoyl, iso-C17) → 1,2-Diisoheptadecanoyl-sn-glycerol + hydrogenphosphate | cytosol | 3.1.3.4 | - | -
isoheptadecanoyl-Diacylglycerol kinase | 1,2-Diisoheptadecanoyl-sn-glycerol + ATP → ADP + proton + 1,2-diisoheptadecanoyl-sn-glycerol 3-phosphate (15-methyl-hexadecanoyl, iso-C17) | cytosol | 2.7.1.107 | WP_000085777.1 or WP_000977679.1 or IGU_RS23490 or WP_000715469.1 | -
glycerol-3-phosphate cytidylyltransferase | CTP + Glycerol 3-phosphate + proton → CDPglycerol + Diphosphate | cytosol | 2.7.7.39 | - | -
Glycerol-3-Phosphate Dehydrogenase (NAD) | Glycerol 3-phosphate + Nicotinamide adenine dinucleotide ⇌ Dihydroxyacetone phosphate + proton + Nicotinamide adenine dinucleotide - reduced | cytosol | 1.1.1.94 | IGU_RS06105 or IGU_RS06105 | -
Alkaline Phosphatase | Dihydroxyacetone phosphate + Water → glycerone + hydrogenphosphate | cytosol | 3.1.3.1 | WP_000434873.1 or WP_000418920.1 or WP_000880691.1 or WP_000935930.1 or IGU_RS23720 or WP_000714912.1 or WP_000435017.1 or WP_000454752.1 or IGU_RS17460 or WP_000750566.1 | -
dihydroxyacetone kinase | ATP + glycerone → ADP + Dihydroxyacetone phosphate + proton | cytosol | 2.7.1.29 | IGU_RS03145 | -
Acyl-CoA:glycerone-phosphate O-acyltransferase | Acyl coenzyme A + Dihydroxyacetone phosphate ⇌ 1-acylglycerone 3-phosphate(2-) + Coenzyme A + proton | cytosol | - | WP_001121537.1 or IGU_RS30345 | -
glycerol-3-phosphate dehydrogenase (NADP) | Glycerol 3-phosphate + Nicotinamide adenine dinucleotide phosphate → Dihydroxyacetone phosphate + proton + Nicotinamide adenine dinucleotide phosphate - reduced | cytosol | 1.1.1.94 | IGU_RS06105 or IGU_RS06105 | -
glycerol-3-phosphate dehydrogenase (ubiquinone-8) | Glycerol 3-phosphate + Ubiquinone-8 → Dihydroxyacetone phosphate + Ubiquinol-8 | cytosol | 1.1.99.5 | WP_000672799.1 | -
glycerol-3-phosphate dehydrogenase (menaquinone-8) | Glycerol 3-phosphate + Menaquinone 8 → Dihydroxyacetone phosphate + Menaquinol 8 | cytosol | 1.1.99.5 | IGU_RS03410 | -
glycerol-3-phosphate dehydrogenase (demethylmenaquinone-8) | 2-Demethylmenaquinone 8 + Glycerol 3-phosphate → 2-Demethylmenaquinol 8 + Dihydroxyacetone phosphate | cytosol | 1.1.99.5 | IGU_RS03410 | -
glycerol 3 phosphate dehydrogenase FAD irreversible | Flavin adenine dinucleotide oxidized + Glycerol 3-phosphate → Dihydroxyacetone phosphate + Flavin adenine dinucleotide reduced | cytosol | - | IGU_RS03410 or WP_000672799.1 | -
Phosphatidylserine syntase (n-C14:0) | CDP-1,2-ditetradecanoylglycerol + L-serine → CMP + proton + phosphatidylserine (ditetradecanoyl, n-C14:0) | cytosol | 2.7.8.8 | IGU_RS05660 or IGU_RS14760 or WP_002060853.1 or WP_000483082.1 or IGU_RS10780 or WP_016097411.1 or IGU_RS03050 or WP_000285417.1 | -
Phosphatidylserine decarboxylase (n-C14:0) | proton + phosphatidylserine (ditetradecanoyl, n-C14:0) → Carbon dioxide + phosphatidylethanolamine (ditetradecanoyl, n-C14:0) | cytosol | 4.1.1.65 | IGU_RS23680 | -
anteisopentadecanoyl-UDP-glucosyltransferase (monoglucosyl) | 1,2-Dianteisopentadecanoyl-sn-glycerol + UDPglucose ⇌ proton + Monoglucosyl-1,2 dianteisopentadecanoylglycerol + UDP | cytosol | - | IGU_RS34300 | -
anteisopentadecanoyl-UDP-glucosyltransferase (diglucosyl) | Monoglucosyl-1,2 dianteisopentadecanoylglycerol + UDPglucose ⇌ Diglucosyl-1,2 dianteisopentadecanoylglycerol + proton + UDP | cytosol | - | IGU_RS34300 | -
apolipoprotein N acyl transferase | Acetyl-CoA + Water + 2,3,4,5-Tetrahydrodipicolinate ⇌ N Acetyl L 2 amino 6 oxopimelate + Coenzyme A | cytosol | 2.3.1.- | 1053215.3.4888.peg | -
6-carboxyhexanoate-CoA ligase | ATP + Coenzyme A + Pimelate → AMP + Pimeloyl-CoA + Diphosphate | cytosol | 6.2.1.14 | - | -
CTP:D-fructose-6-phosphate 1-phosphotransferase | CTP + D-Fructose 6-phosphate ⇌ CDP + D-Fructose 1,6-bisphosphate + proton | cytosol | - | WP_000148218.1 or IGU_RS00055 or IGU_RS00060 | -
1,2-Diacyl-3-beta-D-galactosyl-sn-glycerol acylhydrolase | D-Galactosyldiacylglycerol + 2 Water ⇌ Galactosylglycerol + 2 R total + 2 proton | cytosol | - | IGU_RS13085 or IGU_RS32895 | -
diacylglycerol kinase (n-C12:0) | 1,2-Diacyl-sn-glycerol (didodecanoyl, n-C12:0) + ATP → ADP + proton + 1,2-didodecanoyl-sn-glycerol 3-phosphate | cytosol | 2.7.1.107 | WP_000715469.1 or IGU_RS23490 or WP_000977679.1 or WP_000085777.1 | -
diacylglycerol kinase (n-C14:0) | 1,2-Diacyl-sn-glycerol (ditetradecanoyl, n-C14:0) + ATP → ADP + proton + 1,2-ditetradecanoyl-sn-glycerol 3-phosphate | cytosol | 2.7.1.107 | WP_000085777.1 or WP_000977679.1 or WP_000715469.1 or IGU_RS23490 | -
diacylglycerol kinase (n-C14:1) | 1,2-Diacyl-sn-glycerol (ditetradec-7-enoyl, n-C14:1) + ATP → ADP + proton + 1,2-ditetradec-7-enoyl-sn-glycerol 3-phosphate | cytosol | 2.7.1.107 | WP_000715469.1 or IGU_RS23490 or WP_000977679.1 or WP_000085777.1 | -
diacylglycerol kinase (n-C16:0) | 1,2-Diacyl-sn-glycerol (dihexadecanoyl, n-C16:0) + ATP → ADP + proton + 1,2-dihexadecanoyl-sn-glycerol 3-phosphate | cytosol | 2.7.1.107 | IGU_RS23490 or WP_000715469.1 or WP_000085777.1 or WP_000977679.1 | -
diacylglycerol kinase (n-C16:1) | 1,2-Diacyl-sn-glycerol (dihexadec-9-enoyl, n-C16:1) + ATP → ADP + proton + 1,2-dihexadec-9-enoyl-sn-glycerol 3-phosphate | cytosol | 2.7.1.107 | WP_000085777.1 or WP_000977679.1 or WP_000715469.1 or IGU_RS23490 | -
diacylglycerol kinase (n-C18:1) | 1,2-Diacyl-sn-glycerol (dioctadec-11-enoyl, n-C18:1) + ATP → ADP + proton + 1,2-dioctadec-11-enoyl-sn-glycerol 3-phosphate | cytosol | 2.7.1.107 | IGU_RS23490 or WP_000715469.1 or WP_000977679.1 or WP_000085777.1 | -
Ethanolamine-Phosphate Cytidylyltransferase | (2-Aminoethyl)phosphonate + CTP + proton → CMP-2-aminoethylphosphonate + Diphosphate | cytosol | 2.7.7.14 | IGU_RS23650 | -
Glycerophosphodiester Phosphodiesterase (Glycerophosphocholine) | sn-Glycero-3-phosphocholine + Water → Choline + Glycerol 3-phosphate + proton | cytosol | 3.1.4.2, 3.1.4.46 | (WP_001164700.1 or WP_000725523.1 or WP_001226344.1 or IGU_RS30190 or IGU_RS22815 or IGU_RS00470) or (IGU_RS10855 or IGU_RS13405) | -
Choline dehydrogenase (NADP) | Choline + Nicotinamide adenine dinucleotide phosphate ⇌ betaine aldehyde + proton + Nicotinamide adenine dinucleotide phosphate - reduced | cytosol | - | IGU_RS09585 or WP_001158668.1 or WP_000644549.1 or IGU_RS13325 or IGU_RS23845 or WP_000645260.1 or WP_000901744.1 | -
Phosphatidylcholine:Sterol O-Acyltransferase | cholesterol + Phosphatidylcholine → lysophosphatidylcholine + cholesterol ester | cytosol | 2.3.1.43 | WP_001077292.1 or IGU_RS22535 | -
Lysolecithin 2,3-acylmutase | 2-Acyl-Sn-Glycero-3-Phosphocholine ⇌ lysophosphatidylcholine | cytosol | - | WP_000521476.1 or IGU_RS31035 | -
Lysoplasmalogen Ethanolamine Phosphohydrolase | 1-(1-Alkenyl)-Sn-Glycero-3-Phosphoethanolamine + Water → 1-(1-Alkenyl)-Sn-Glycerol + O-phosphonatoethanaminium(1-) + proton | cytosol | 3.1.4.38 | WP_000676802.1 | -
Phosphoethanolamine Cytidyltransferase | CTP + O-phosphonatoethanaminium(1-) + proton → CDP-ethanolamine(1-) + Diphosphate | cytosol | 2.7.7.14 | IGU_RS23650 | -
Alkyl Acylglycerol Phosphoethanolamine Transferase | 1-alkyl 2-acylglycerol + CDP-ethanolamine(1-) + proton → 1-alkyl 2-acylglycerol 3-phosphoethanolamine + CMP + Water | cytosol | - | WP_000893060.1 or IGU_RS21430 | -
anteisopentadecanoyl-Diacylglycerol kinase | 1,2-Dianteisopentadecanoyl-sn-glycerol + ATP → ADP + proton + 1,2-dianteisopentadecanoyl-sn-glycerol 3-phosphate (12-methyl-tetradecanoyl, anteiso-C15) | cytosol | 2.7.1.107 | WP_000085777.1 or WP_000977679.1 or WP_000715469.1 or IGU_RS23490 | -
isohexadecanoyl-Diacylglycerol kinase | 1,2-Diisohexadecanoyl-sn-glycerol + ATP → ADP + proton + 1,2-diisohexadecanoyl-sn-glycerol 3-phosphate (14-methyl-pentadecanoyl, iso-C16) | cytosol | 2.7.1.107 | IGU_RS23490 or WP_000715469.1 or WP_000085777.1 or WP_000977679.1 | -
isopentadecanoyl-Diacylglycerol kinase | 1,2-Diisopentadecanoyl-sn-glycerol + ATP → ADP + proton + 1,2-diisopentadecanoyl-sn-glycerol 3-phosphate (13-methyl-tetradecanoyl, iso-C15) | cytosol | 2.7.1.107 | IGU_RS23490 or WP_000715469.1 or WP_000085777.1 or WP_000977679.1 | -
isotetradecanoyl-Diacylglycerol kinase | 1,2-Diisotetradecanoyl-sn-glycerol + ATP → ADP + proton + 1,2-diisotetradecanoyl-sn-glycerol 3-phosphate (12-methyl-tridecanoyl, iso-C14) | cytosol | 2.7.1.107 | IGU_RS23490 or WP_000715469.1 or WP_000085777.1 or WP_000977679.1 | -
Lysophospholipase L1 (2-acylglycerophosphoethanolamine, n-C12:0) | 1-Acyl-sn-glycero-3-phosphoethanolamine (n-C12:0) + Water → laurate + sn-Glycero-3-phosphoethanolamine + proton | cytosol | 3.1.1.5 | IGU_RS22060 or WP_000877563.1 or IGU_RS25780 or IGU_RS07575 | -
Glycerophosphodiester phosphodiesterase (Glycerophosphoethanolamine) | sn-Glycero-3-phosphoethanolamine + Water → Ethanolamine + Glycerol 3-phosphate + proton | cytosol | 3.1.4.46 | (WP_001226344.1 or WP_000725523.1 or IGU_RS30190 or WP_001164700.1 or IGU_RS22815 or IGU_RS00470) or (IGU_RS10855 or IGU_RS13405) | -
Lysophospholipase L1 (2-acylglycerophosphoethanolamine, n-C14:0) | 1-Acyl-sn-glycero-3-phosphoethanolamine (n-C14:0) + Water → sn-Glycero-3-phosphoethanolamine + proton + tetradecanoate (n-C14:0) | cytosol | 3.1.1.5 | IGU_RS22060 or WP_000877563.1 or IGU_RS25780 or IGU_RS07575 | -
Lysophospholipase L1 (2-acylglycerophosphoethanolamine, n-C14:1) | 1-Acyl-sn-glycero-3-phosphoethanolamine (n-C14:1) + Water → sn-Glycero-3-phosphoethanolamine + proton + tetradecenoate (n-C14:1) | cytosol | 3.1.1.5 | IGU_RS25780 or IGU_RS07575 or WP_000877563.1 or IGU_RS22060 | -
Lysophospholipase L1 (2-acylglycerophosphoethanolamine, n-C16:0) | 1-Acyl-sn-glycero-3-phosphoethanolamine (n-C16:0) + Water → sn-Glycero-3-phosphoethanolamine + proton + Hexadecanoate (n-C16:0) | cytosol | 3.1.1.5 | IGU_RS07575 or IGU_RS25780 or WP_000877563.1 or IGU_RS22060 | -
Lysophospholipase L1 (2-acylglycerophosphoethanolamine, n-C16:1) | 1-Acyl-sn-glycero-3-phosphoethanolamine (n-C16:1) + Water → sn-Glycero-3-phosphoethanolamine + proton + Hexadecenoate (n-C16:1) | cytosol | 3.1.1.5 | IGU_RS22060 or WP_000877563.1 or IGU_RS25780 or IGU_RS07575 | -
Lysophospholipase L1 (2-acylglycerophosphoethanolamine, n-C18:0) | 1-Acyl-sn-glycero-3-phosphoethanolamine (n-C18:0) + Water → sn-Glycero-3-phosphoethanolamine + proton + octadecanoate (n-C18:0) | cytosol | 3.1.1.5 | WP_000877563.1 or IGU_RS22060 or IGU_RS25780 or IGU_RS07575 | -
Lysophospholipase L1 (2-acylglycerophosphoethanolamine, n-C18:1) | 1-Acyl-sn-glycero-3-phosphoethanolamine (n-C18:1) + Water → sn-Glycero-3-phosphoethanolamine + proton + octadecenoate (n-C18:1) | cytosol | 3.1.1.5 | IGU_RS25780 or IGU_RS07575 or IGU_RS22060 or WP_000877563.1 | -
Lysophospholipase L1 (2-acylglycerophosphoglycerol, n-C12:0) | 1-Acyl-sn-glycero-3-phosphoglycerol (n-C12:0) + Water → laurate + Glycerophosphoglycerol + proton | cytosol | 3.1.1.5 | IGU_RS25780 or IGU_RS07575 or IGU_RS22060 or WP_000877563.1 | -
Glycerophosphodiester phosphodiesterase (Glycerophosphoglycerol) | Glycerophosphoglycerol + Water → Glycerol 3-phosphate + Glycerol + proton | cytosol | 3.1.4.46 | (IGU_RS00470 or IGU_RS22815 or WP_001226344.1 or WP_000725523.1 or WP_001164700.1 or IGU_RS30190) or (IGU_RS13405 or IGU_RS10855) | -
Lysophospholipase L1 (2-acylglycerophosphoglycerol, n-C14:0) | 1-Acyl-sn-glycero-3-phosphoglycerol (n-C14:0) + Water → Glycerophosphoglycerol + proton + tetradecanoate (n-C14:0) | cytosol | 3.1.1.5 | IGU_RS22060 or WP_000877563.1 or IGU_RS25780 or IGU_RS07575 | -
Lysophospholipase L1 (2-acylglycerophosphoglycerol, n-C14:1) | 1-Acyl-sn-glycero-3-phosphoglycerol (n-C14:1) + Water → Glycerophosphoglycerol + proton + tetradecenoate (n-C14:1) | cytosol | 3.1.1.5 | WP_000877563.1 or IGU_RS22060 or IGU_RS07575 or IGU_RS25780 | -
Lysophospholipase L1 (2-acylglycerophosphoglycerol, n-C16:0) | 1-Acyl-sn-glycero-3-phosphoglycerol (n-C16:0) + Water → Glycerophosphoglycerol + proton + Hexadecanoate (n-C16:0) | cytosol | 3.1.1.5 | WP_000877563.1 or IGU_RS22060 or IGU_RS25780 or IGU_RS07575 | -
Lysophospholipase L1 (2-acylglycerophosphoglycerol, n-C16:1) | 1-Acyl-sn-glycero-3-phosphoglycerol (n-C16:1) + Water → Glycerophosphoglycerol + proton + Hexadecenoate (n-C16:1) | cytosol | 3.1.1.5 | IGU_RS22060 or WP_000877563.1 or IGU_RS25780 or IGU_RS07575 | -
Lysophospholipase L1 (2-acylglycerophosphoglycerol, n-C18:0) | 1-Acyl-sn-glycero-3-phosphoglycerol (n-C18:0) + Water → Glycerophosphoglycerol + proton + octadecanoate (n-C18:0) | cytosol | 3.1.1.5 | IGU_RS25780 or IGU_RS07575 or WP_000877563.1 or IGU_RS22060 | -
Lysophospholipase L1 (2-acylglycerophosphoglycerol, n-C18:1) | 1-Acyl-sn-glycero-3-phosphoglycerol (n-C18:1) + Water → Glycerophosphoglycerol + proton + octadecenoate (n-C18:1) | cytosol | 3.1.1.5 | IGU_RS25780 or IGU_RS07575 or WP_000877563.1 or IGU_RS22060 | -
Lysophospholipase L2 (2-acylglycerophosphotidate, n-C12:0) | 2-dodecanoyl-sn-glycerol 3-phosphate + Water → laurate + Glycerol 3-phosphate + 2 proton | cytosol | 3.1.1.5 | IGU_RS22060 or WP_000877563.1 or IGU_RS25780 or IGU_RS07575 | -
Lysophospholipase L2 (2-acylglycerophosphotidate, n-C14:0) | 2-tetradecanoyl-sn-glycerol 3-phosphate + Water → Glycerol 3-phosphate + 2 proton + tetradecanoate (n-C14:0) | cytosol | 3.1.1.5 | WP_000877563.1 or IGU_RS22060 or IGU_RS07575 or IGU_RS25780 | -
Lysophospholipase L2 (2-acylglycerophosphotidate, n-C14:1) | 2-tetradec-7-enoyl-sn-glycerol 3-phosphate + Water → Glycerol 3-phosphate + 2 proton + tetradecenoate (n-C14:1) | cytosol | 3.1.1.5 | IGU_RS07575 or IGU_RS25780 or WP_000877563.1 or IGU_RS22060 | -
Lysophospholipase L2 (2-acylglycerophosphotidate, n-C16:0) | 2-hexadecanoyl-sn-glycerol 3-phosphate + Water → Glycerol 3-phosphate + 2 proton + Hexadecanoate (n-C16:0) | cytosol | 3.1.1.5 | WP_000877563.1 or IGU_RS22060 or IGU_RS25780 or IGU_RS07575 | -
Lysophospholipase L2 (2-acylglycerophosphotidate, n-C16:1) | 2-hexadec-9-enoyl-sn-glycerol 3-phosphate + Water → Glycerol 3-phosphate + 2 proton + Hexadecenoate (n-C16:1) | cytosol | 3.1.1.5 | WP_000877563.1 or IGU_RS22060 or IGU_RS07575 or IGU_RS25780 | -
Lysophospholipase L2 (2-acylglycerophosphotidate, n-C18:0) | 2-octadecanoyl-sn-glycerol 3-phosphate + Water → Glycerol 3-phosphate + 2 proton + octadecanoate (n-C18:0) | cytosol | 3.1.1.5 | IGU_RS22060 or WP_000877563.1 or IGU_RS07575 or IGU_RS25780 | -
Lysophospholipase L2 (2-acylglycerophosphotidate, n-C18:1) | 2-octadec-11-enoyl-sn-glycerol 3-phosphate + Water → Glycerol 3-phosphate + 2 proton + octadecenoate (n-C18:1) | cytosol | 3.1.1.5 | WP_000877563.1 or IGU_RS22060 or IGU_RS07575 or IGU_RS25780 | -
Lysophospholipase L2 (2-acylglycerophosphoethanolamine, n-C12:0) | 2-Acyl-sn-glycero-3-phosphoethanolamine (n-C12:0) + Water → laurate + sn-Glycero-3-phosphoethanolamine + proton | cytosol | 3.1.1.5 | IGU_RS25780 or IGU_RS07575 or IGU_RS22060 or WP_000877563.1 | -
Lysophospholipase L2 (2-acylglycerophosphoethanolamine, n-C14:0) | 2-Acyl-sn-glycero-3-phosphoethanolamine (n-C14:0) + Water → sn-Glycero-3-phosphoethanolamine + proton + tetradecanoate (n-C14:0) | cytosol | 3.1.1.5 | WP_000877563.1 or IGU_RS22060 or IGU_RS07575 or IGU_RS25780 | -
Lysophospholipase L2 (2-acylglycerophosphoethanolamine, n-C14:1) | 2-Acyl-sn-glycero-3-phosphoethanolamine (n-C14:1) + Water → sn-Glycero-3-phosphoethanolamine + proton + tetradecenoate (n-C14:1) | cytosol | 3.1.1.5 | WP_000877563.1 or IGU_RS22060 or IGU_RS25780 or IGU_RS07575 | -
Lysophospholipase L2 (2-acylglycerophosphoethanolamine, n-C16:0) | 2-Acyl-sn-glycero-3-phosphoethanolamine (n-C16:0) + Water → sn-Glycero-3-phosphoethanolamine + proton + Hexadecanoate (n-C16:0) | cytosol | 3.1.1.5 | IGU_RS25780 or IGU_RS07575 or WP_000877563.1 or IGU_RS22060 | -
Lysophospholipase L2 (2-acylglycerophosphoethanolamine, n-C16:1) | 2-Acyl-sn-glycero-3-phosphoethanolamine (n-C16:1) + Water → sn-Glycero-3-phosphoethanolamine + proton + Hexadecenoate (n-C16:1) | cytosol | 3.1.1.5 | IGU_RS22060 or WP_000877563.1 or IGU_RS07575 or IGU_RS25780 | -
Lysophospholipase L2 (2-acylglycerophosphoethanolamine, n-C18:0) | 2-Acyl-sn-glycero-3-phosphoethanolamine (n-C18:0) + Water → sn-Glycero-3-phosphoethanolamine + proton + octadecanoate (n-C18:0) | cytosol | 3.1.1.5 | IGU_RS22060 or WP_000877563.1 or IGU_RS07575 or IGU_RS25780 | -
Lysophospholipase L2 (2-acylglycerophosphoethanolamine, n-C18:1) | 2-Acyl-sn-glycero-3-phosphoethanolamine (n-C18:1) + Water → sn-Glycero-3-phosphoethanolamine + proton + octadecenoate (n-C18:1) | cytosol | 3.1.1.5 | IGU_RS25780 or IGU_RS07575 or IGU_RS22060 or WP_000877563.1 | -
Lysophospholipase L2 (2-acylglycerophosphoglycerol, n-C12:0) | 2-Acyl-sn-glycero-3-phosphoglycerol (n-C12:0) + Water → laurate + Glycerophosphoglycerol + proton | cytosol | 3.1.1.5 | WP_000877563.1 or IGU_RS22060 or IGU_RS07575 or IGU_RS25780 | -
Lysophospholipase L2 (2-acylglycerophosphoglycerol, n-C14:0) | 2-Acyl-sn-glycero-3-phosphoglycerol (n-C14:0) + Water → Glycerophosphoglycerol + proton + tetradecanoate (n-C14:0) | cytosol | 3.1.1.5 | WP_000877563.1 or IGU_RS22060 or IGU_RS25780 or IGU_RS07575 | -
Lysophospholipase L2 (2-acylglycerophosphoglycerol, n-C14:1) | 2-Acyl-sn-glycero-3-phosphoglycerol (n-C14:1) + Water → Glycerophosphoglycerol + proton + tetradecenoate (n-C14:1) | cytosol | 3.1.1.5 | IGU_RS07575 or IGU_RS25780 or IGU_RS22060 or WP_000877563.1 | -
Lysophospholipase L2 (2-acylglycerophosphoglycerol, n-C16:0) | 2-Acyl-sn-glycero-3-phosphoglycerol (n-C16:0) + Water → Glycerophosphoglycerol + proton + Hexadecanoate (n-C16:0) | cytosol | 3.1.1.5 | WP_000877563.1 or IGU_RS22060 or IGU_RS07575 or IGU_RS25780 | -
Lysophospholipase L2 (2-acylglycerophosphoglycerol, n-C16:1) | 2-Acyl-sn-glycero-3-phosphoglycerol (n-C16:1) + Water → Glycerophosphoglycerol + proton + Hexadecenoate (n-C16:1) | cytosol | 3.1.1.5 | IGU_RS22060 or WP_000877563.1 or IGU_RS25780 or IGU_RS07575 | -
Lysophospholipase L2 (2-acylglycerophosphoglycerol, n-C18:0) | 2-Acyl-sn-glycero-3-phosphoglycerol (n-C18:0) + Water → Glycerophosphoglycerol + proton + octadecanoate (n-C18:0) | cytosol | 3.1.1.5 | IGU_RS07575 or IGU_RS25780 or WP_000877563.1 or IGU_RS22060 | -
Lysophospholipase L2 (2-acylglycerophosphoglycerol, n-C18:1) | 2-Acyl-sn-glycero-3-phosphoglycerol (n-C18:1) + Water → Glycerophosphoglycerol + proton + octadecenoate (n-C18:1) | cytosol | 3.1.1.5 | IGU_RS22060 or WP_000877563.1 or IGU_RS07575 or IGU_RS25780 | -
CTP:N-methylethanolamine-phosphate cytidylyltransferase | N-methylethanolaminium phosphate(1-) + CTP + proton ⇌ CDP-N-methylethanolamine + Diphosphate | cytosol | - | WP_000288282.1 or IGU_RS17690 | -

Subsystem: Glycerophospholipid metabolism